Transport in an organism or community that the file does not name (part 1 of 2)
Subsystem of SRR9220398.asm1 (Gibbons-Lab/2021_microbiome_course_data), a genome-scale metabolic model of an organism or community that the file does not name. It holds 211 reactions and 210 genes.
The model file names no subsystems; reactions are grouped by the subsystem or pathway that their identifiers have in BiGG, VMH, KEGG or MetaCyc, so a group may be only a fragment of its pathway.

- 2 hydroxy 3 methyl butanoate [cytosol] + H+ [cytosol] -> 2 hydroxy 3 methyl butanoate [extracellular space] + H+ [extracellular space]. 2 hydroxy 3 methylbutanoate transport, no gene assigned.
- 2 hydroxy 3 methyl pentanoate [cytosol] + H+ [cytosol] -> 2 hydroxy 3 methyl pentanoate [extracellular space] + H+ [extracellular space]. 2 hydroxy 3 methylpentanoate transport, no gene assigned.
- 2 Hydroxymethyl phenol [extracellular space] + H+ [extracellular space] <-> 2 Hydroxymethyl phenol [cytosol] + H+ [cytosol]. 2  hydroxymethyl phenol transport inout via proton symport, no gene assigned.
- 2-Phosphoglycolate [extracellular space] + H+ [extracellular space] <-> 2-Phosphoglycolate [cytosol] + H+ [cytosol]. 2 Phosphoglycolate transport inout via proton symport, no gene assigned.
- 3 methylbutanoic acid [cytosol] + H+ [cytosol] <-> 3 methylbutanoic acid [extracellular space] + H+ [extracellular space]. 3 methylbutanoic acid transport H symport, no gene assigned.
- 4-Hydroxy-benzyl alcohol [extracellular space] <-> 4-Hydroxy-benzyl alcohol [cytosol]. MNXR68734, no gene assigned.
- Trans 4 Hydroxy L proline [extracellular space] <-> Trans 4 Hydroxy L proline [cytosol]. Trans-4-Hydroxy-L-proline transport (transport mechanism unknown - evidence from biolog data), no gene assigned.
- N-Acetyl-D-glucosamine [extracellular space] + Phosphoenolpyruvate [cytosol] -> N-Acetyl-D-glucosamine 6-phosphate [cytosol] + Pyruvate [cytosol]. N-Acetyl-D-glucosamine transport via PEP:Pyr PTS, encoded by k141_261_14 or (k141_616_54 and k141_616_55) or (k141_52_37 and k141_616_54 and k141_616_55) or (k141_52_37 and k141_616_54 and k141_616_55 and k141_93_17).
- D-Galactose [extracellular space] + Phosphoenolpyruvate [cytosol] <-> D-Galactose 6-phosphate [cytosol] + Pyruvate [cytosol]. Galactose transport via PTS, encoded by k141_141_2 and k141_616_54 and k141_616_55 and k141_667_2.
- Lactose [extracellular space] + Phosphoenolpyruvate [cytosol] <-> Lactose-6-phosphate [cytosol] + Pyruvate [cytosol]. Lactose transport via PEP:Pyr PTS, encoded by k141_141_2 and k141_667_2.
- Adenosine [extracellular space] + H+ [extracellular space] -> Adenosine [cytosol] + H+ [cytosol]. Adenosine transport in via proton symport, encoded by k141_96_33.
- Ala-Gln [extracellular space] + ATP [cytosol] + H2O [cytosol] -> ADP [cytosol] + Ala-Gln [cytosol] + H+ [cytosol] + Phosphate [cytosol]. Dipeptide transport via ABC system ala-gln, encoded by k141_294_26.
- L-alanylglycine [extracellular space] + ATP [cytosol] + H2O [cytosol] -> ADP [cytosol] + L-alanylglycine [cytosol] + H+ [cytosol] + Phosphate [cytosol]. Dipeptide transport via ABC system ala-gly, encoded by k141_294_26.
- Ala-His [extracellular space] + ATP [cytosol] + H2O [cytosol] -> ADP [cytosol] + Ala-His [cytosol] + H+ [cytosol] + Phosphate [cytosol]. Dipeptide transport via ABC system ala-his, encoded by k141_294_26.
- Ala-Leu [extracellular space] + ATP [cytosol] + H2O [cytosol] -> ADP [cytosol] + Ala-Leu [cytosol] + H+ [cytosol] + Phosphate [cytosol]. Dipeptide transport via ABC system ala-leu, encoded by k141_294_26.
- Ala-L-Thr-L [extracellular space] + ATP [cytosol] + H2O [cytosol] -> ADP [cytosol] + Ala-L-Thr-L [cytosol] + H+ [cytosol] + Phosphate [cytosol]. Dipeptide transport via ABC system ala-thr, encoded by k141_294_26.
- L-Alanine [extracellular space] + ATP [cytosol] + H2O [cytosol] -> ADP [cytosol] + L-Alanine [cytosol] + H+ [cytosol] + Phosphate [cytosol]. L-alanine transport via ABC system, encoded by k141_1158_14 or k141_1158_15 or k141_2_24 or k141_2_25 or k141_616_35 or (k141_680_4 and k141_680_5 and k141_680_6 and k141_680_7).
- Arbutin [extracellular space] + Phosphoenolpyruvate [cytosol] -> Arbutin 6-phosphate [cytosol] + Pyruvate [cytosol]. Arbutin transport via PEPPyr PTS, encoded by (k141_365_55 and k141_616_54) or (k141_616_54 and k141_616_55) or (k141_261_14 and k141_616_54 and k141_616_55).
- L-Arabinose [extracellular space] + ATP [cytosol] + H2O [cytosol] -> ADP [cytosol] + L-Arabinose [cytosol] + H+ [cytosol] + Phosphate [cytosol]. L-arabinose transport via ABC system (EC 3.6.3.17), encoded by k141_558_39 and k141_680_25.
- L-Arabinose [extracellular space] + H+ [extracellular space] -> L-Arabinose [cytosol] + H+ [cytosol]. L-arabinose transport via proton symport, encoded by k141_449_66 or k141_494_127.
- L-Arginine [extracellular space] + L Ornithine [cytosol] <-> L-Arginine [cytosol] + L Ornithine [extracellular space]. Arginineornithine antiporter, encoded by k141_752_10.
- L-Ascorbate [extracellular space] + Phosphoenolpyruvate [cytosol] -> L-ascorbate-6-phosphate [cytosol] + Pyruvate [cytosol]. L-ascorbate transport via PEP:Pyr PTS, encoded by k141_616_54 and k141_616_55 and k141_731_2.
- L-Aspartate [extracellular space] + ATP [cytosol] + H2O [cytosol] -> ADP [cytosol] + L-Aspartate [cytosol] + H+ [cytosol] + Phosphate [cytosol]. L-aspartate transport via ABC system (EC 3.6.3.21), encoded by k141_1158_14 or k141_1158_15 or k141_2_24 or k141_2_25 or k141_616_35 or (k141_1158_14 and k141_1158_15) or (k141_294_16 and k141_294_17 and k141_294_19).
- L-Aspartate [extracellular space] + H+ [extracellular space] -> L-Aspartate [cytosol] + H+ [cytosol]. L aspartate reversible transport via proton symport, encoded by k141_492_6.
- Beta-Alanine [extracellular space] + H+ [extracellular space] -> Beta-Alanine [cytosol] + H+ [cytosol]. Beta Alanine transport in via proton symport, encoded by k141_261_46.
- ATP [cytosol] + Biotin [extracellular space] + H2O [cytosol] -> ADP [cytosol] + Biotin [cytosol] + H+ [cytosol] + Phosphate [cytosol]. Biotin ABC transporter, encoded by k141_1437_31 and k141_1437_32 and k141_1437_33.
- ATP [cytosol] + Cadmium [cytosol] + H2O [cytosol] -> ADP [cytosol] + Cadmium [extracellular space] + H+ [cytosol] + Phosphate [cytosol]. Cadmium transport out via ABC system (EC 3.6.3.3, 3.6.3.46), encoded by k141_1121_3 or k141_49_25 or k141_620_27.
- ATP [cytosol] + Cellobiose [extracellular space] + H2O [cytosol] -> ADP [cytosol] + Cellobiose [cytosol] + H+ [cytosol] + Phosphate [cytosol]. Cellobiose transport via ATP transporter, encoded by k141_1049_34.
- ATP [cytosol] + Choline sulfate [extracellular space] + H2O [cytosol] -> ADP [cytosol] + Choline sulfate [cytosol] + H+ [cytosol] + Phosphate [cytosol]. Choline sulfate transport in via ABC system, encoded by k141_431_21 and k141_431_22 and k141_431_23 and k141_431_24.
- ATP [cytosol] + L-Carnitine [extracellular space] + H2O [cytosol] -> ADP [cytosol] + L-Carnitine [cytosol] + H+ [cytosol] + Phosphate [cytosol]. L-carnitine transport via ABC system, encoded by (k141_431_21 and k141_494_18) or (k141_431_21 and k141_431_22 and k141_431_23 and k141_431_24).
- ATP [cytosol] + L-Cystathionine [extracellular space] + H2O [cytosol] -> ADP [cytosol] + L-Cystathionine [cytosol] + H+ [cytosol] + Phosphate [cytosol]. L cystine transport via ABC system, no gene assigned.
- ATP [cytosol] + L-Cysteine [extracellular space] + H2O [cytosol] -> ADP [cytosol] + L-Cysteine [cytosol] + H+ [cytosol] + Phosphate [cytosol]. L-cysteine transport via ABC system (EC 3.6.3.21), encoded by k141_1158_14 or k141_1158_15 or k141_2_24 or k141_2_25 or k141_616_35 or (k141_1158_15 and k141_2_26 and k141_616_36).
- Cytidine [extracellular space] + H+ [extracellular space] -> Cytidine [cytosol] + H+ [cytosol]. Cytidine transport in via proton symport, encoded by k141_96_33.
- Chloride [extracellular space] <-> Chloride [cytosol]. Major Facilitator(MFS) TCDB:2.A.1.14.6, encoded by k141_432_19.
- D-Alanine [extracellular space] + H+ [extracellular space] -> D-Alanine [cytosol] + H+ [cytosol]. D-alanine transport via proton symport, encoded by k141_1117_16 or k141_489_48 or k141_558_3.
- Dodecanoate (n-C12:0) [periplasm] + H+ [periplasm] -> Dodecanoate (n-C12:0) [cytosol] + H+ [cytosol]. Dodecanoate transport via proton symport, no gene assigned.
- Dextrin [extracellular space] + H+ [extracellular space] -> Dextrin [cytosol] + H+ [cytosol]. Dextrin transport in via proton symport, no gene assigned.
- Dihydroxyacetone [extracellular space] <-> Dihydroxyacetone [cytosol]. Dihydroxyacetone transport via facilitated diffusion, encoded by k141_52_4.
- Ala L asp L [extracellular space] + ATP [cytosol] + H2O [cytosol] -> ADP [cytosol] + Ala L asp L [cytosol] + H+ [cytosol] + Phosphate [cytosol]. Dipeptide transport via ABC system  ala asp, encoded by k141_294_26 or (k141_2_32 and k141_2_34 and k141_2_35 and k141_2_36).
- ATP [cytosol] + Gly glu L [extracellular space] + H2O [cytosol] -> ADP [cytosol] + Gly glu L [cytosol] + H+ [cytosol] + Phosphate [cytosol]. Dipeptide transport via ABC system  gly glu, encoded by k141_294_26 or (k141_2_32 and k141_2_34 and k141_2_35 and k141_2_36).
- ATP [cytosol] + H2O [cytosol] + Met L ala L C8H16N2O3S [extracellular space] -> ADP [cytosol] + H+ [cytosol] + Met L ala L C8H16N2O3S [cytosol] + Phosphate [cytosol]. Dipeptide transport via ABC system  met ala, encoded by k141_294_26 or (k141_2_32 and k141_2_34 and k141_2_35 and k141_2_36).
- ATP [cytosol] + Gly asp L [extracellular space] + H2O [cytosol] -> ADP [cytosol] + Gly asp L [cytosol] + H+ [cytosol] + Phosphate [cytosol]. Dipeptide transport via ABC system  gly asp, encoded by k141_294_26 or (k141_2_32 and k141_2_34 and k141_2_35 and k141_2_36).
- ATP [cytosol] + Gly pro L C7H12N2O3 [extracellular space] + H2O [cytosol] -> ADP [cytosol] + Gly pro L C7H12N2O3 [cytosol] + H+ [cytosol] + Phosphate [cytosol]. Dipeptide transport via ABC system  gly pro L, encoded by k141_294_26 or (k141_2_32 and k141_2_34 and k141_2_35 and k141_2_36).
- ATP [cytosol] + Cys Gly [extracellular space] + H2O [cytosol] -> ADP [cytosol] + Cys Gly [cytosol] + H+ [cytosol] + Phosphate [cytosol]. Dipeptide transport via ABC system  cgly, encoded by k141_294_26 or (k141_2_32 and k141_2_34 and k141_2_35 and k141_2_36).
- Ala L glu L [extracellular space] + ATP [cytosol] + H2O [cytosol] -> ADP [cytosol] + Ala L glu L [cytosol] + H+ [cytosol] + Phosphate [cytosol]. Dipeptide transport via ABC system  ala glu, encoded by k141_294_26 or (k141_2_32 and k141_2_34 and k141_2_35 and k141_2_36).
- ATP [cytosol] + Gly asn L [extracellular space] + H2O [cytosol] -> ADP [cytosol] + Gly asn L [cytosol] + H+ [cytosol] + Phosphate [cytosol]. Dipeptide transport via ABC system  gly asn, encoded by k141_294_26 or (k141_2_32 and k141_2_34 and k141_2_35 and k141_2_36).
- 5'-deoxyribose [cytosol] -> 5'-deoxyribose [extracellular space]. 5-Deoxy-D-ribose transport by diffusion, no gene assigned.
- H+ [extracellular space] + D-Serine [extracellular space] -> H+ [cytosol] + D-Serine [cytosol]. D-serine transport via proton symport, encoded by k141_1117_16 or k141_489_48 or k141_558_3.
- ATP [cytosol] + Fe2+ [extracellular space] + H2O [cytosol] -> ADP [cytosol] + Fe2+ [cytosol] + H+ [cytosol] + Phosphate [cytosol]. Iron (II) transport via ABC system, encoded by k141_1437_53 or k141_1437_54 or k141_1437_55 or k141_1437_56 or k141_449_16 or (k141_1437_56 and k141_579_6) or (k141_449_16 and k141_449_17) or (k141_579_6 and k141_579_8) or (k141_1437_56 and k141_579_7 and k141_579_8).
- ATP [cytosol] + Fe(III)dicitrate [extracellular space] + H2O [cytosol] -> ADP [cytosol] + 2 Citrate [cytosol] + Iron (Fe3+) [cytosol] + H+ [cytosol] + Phosphate [cytosol]. Iron transport from ferric-dicitrate via ABC system, encoded by k141_579_6.
- Acetate [extracellular space] + Citrate [cytosol] -> Acetate [cytosol] + Citrate [extracellular space]. Citrate transport via acetate antiport, encoded by k141_138_68.
- Citrate [extracellular space] + H+ [extracellular space] + Magnesium [extracellular space] -> Citrate [cytosol] + H+ [cytosol] + Magnesium [cytosol]. Citrate transport in via Mg complex, encoded by k141_93_37.
- Magnesium [cytosol] <-> Magnesium [extracellular space]. Magnesium transport in/out via permease (no H+), encoded by k141_1035_21 or k141_304_22 or k141_388_9 or k141_431_1 or k141_449_22 or k141_449_48 or k141_533_42.
- H+ [extracellular space] + Isocitrate [extracellular space] + Magnesium [extracellular space] -> H+ [cytosol] + Isocitrate [cytosol] + Magnesium [cytosol]. Isocitrate transport in via Mg complex, encoded by k141_93_37.
- ATP [cytosol] + H2O [cytosol] + Magnesium [extracellular space] -> ADP [cytosol] + H+ [cytosol] + Magnesium [cytosol] + Phosphate [cytosol]. Magnesium transport via ABC system (EC 3.6.3.2), encoded by k141_261_39 or k141_431_1.
- Citrate [extracellular space] + H+ [extracellular space] + Manganese [extracellular space] -> Citrate [cytosol] + H+ [cytosol] + Manganese [cytosol]. Citrate transport in via Mn complex, encoded by k141_93_37.
- 2 H+ [extracellular space] + Manganese [cytosol] -> 2 H+ [cytosol] + Manganese [extracellular space]. Mn2t, encoded by k141_365_46.
- ATP [cytosol] + H2O [cytosol] + Manganese [extracellular space] -> ADP [cytosol] + H+ [cytosol] + Manganese [cytosol] + Phosphate [cytosol]. Manganese transport via ABC system (EC 3.6.3.35), encoded by k141_415_19 or (k141_1117_14 and k141_1117_15) or (k141_1117_13 and k141_1117_14 and k141_1117_15) or (k141_1117_13 and k141_1117_14 and k141_908_4) or (k141_1117_14 and k141_1117_15 and k141_908_3).
- H+ [extracellular space] + Manganese [extracellular space] -> H+ [cytosol] + Manganese [cytosol]. Manganese transport in via proton symport, encoded by k141_365_46.
- Citrate [extracellular space] + H+ [extracellular space] + Nickel [extracellular space] -> Citrate [cytosol] + H+ [cytosol] + Nickel [cytosol]. Citrate transport in via Ni complex, encoded by k141_93_37.
- Nickel [cytosol] <-> Nickel [extracellular space]. Nickel transport in/out via permease(noH+), no gene assigned.
- ATP [cytosol] + H2O [cytosol] + Nickel [extracellular space] -> ADP [cytosol] + H+ [cytosol] + Nickel [cytosol] + Phosphate [cytosol]. Nickel transport via ABC system (EC 3.6.3.24), encoded by k141_261_41 or k141_388_5 or (k141_1437_44 and k141_299_2 and k141_93_9).
- Citrate [extracellular space] + Co2+ [extracellular space] + H+ [extracellular space] -> Citrate [cytosol] + Co2+ [cytosol] + H+ [cytosol]. Citrate transport in via Co complex, encoded by k141_93_37.
- Co2+ [cytosol] <-> Co2+ [extracellular space]. Cobalt (Co+2) transport via diffusion (extracellular to cytoplasm), encoded by k141_1035_21 or k141_304_22 or k141_388_9 or k141_431_1 or k141_533_42.
- ATP [cytosol] + Co2+ [extracellular space] + H2O [cytosol] -> ADP [cytosol] + Co2+ [cytosol] + H+ [cytosol] + Phosphate [cytosol]. Cobalt transport via ABC system, encoded by k141_1437_32 or k141_388_5 or k141_848_1 or (k141_1437_31 and k141_1437_32 and k141_1437_33).
- Calcium [extracellular space] + Citrate [extracellular space] + H+ [extracellular space] -> Calcium [cytosol] + Citrate [cytosol] + H+ [cytosol]. Citrate transport in via Ca complex, encoded by k141_93_37.
- ATP [cytosol] + Calcium [cytosol] + H2O [cytosol] -> ADP [cytosol] + Calcium [extracellular space] + H+ [cytosol] + Phosphate [cytosol]. Calcium efflux  via ABC system (EC 3.6.3.8), encoded by k141_431_18 or k141_494_134 or k141_78_1.
- Citrate [extracellular space] + H+ [extracellular space] + Zinc [extracellular space] -> Citrate [cytosol] + H+ [cytosol] + Zinc [cytosol]. Citrate transport in via Zn complex, encoded by k141_93_37.
- ATP [cytosol] + 2 Citrate [extracellular space] + Iron (Fe3+) [extracellular space] + H2O [cytosol] -> ADP [cytosol] + 2 Citrate [cytosol] + Iron (Fe3+) [cytosol] + H+ [cytosol] + Phosphate [cytosol]. Iron  III  dicitrate transport via ABC system, encoded by k141_277_9 or k141_579_6 or k141_766_16 or (k141_1437_53 and k141_674_7).
- ATP [cytosol] + Iron (Fe3+) [extracellular space] + H2O [cytosol] -> ADP [cytosol] + Iron (Fe3+) [cytosol] + H+ [cytosol] + Phosphate [cytosol]. Iron (III) transport via ABC system (EC 3.6.3.30), encoded by k141_1117_15 or k141_1437_53 or k141_277_9 or k141_579_7 or k141_731_26 or k141_908_4 or k141_93_22 or (k141_1049_34 and k141_579_7) or (k141_1117_15 and k141_1437_53) or (k141_1117_15 and k141_579_7) or (k141_1437_53 and k141_908_4) or (k141_1437_53 and k141_93_22) or (k141_579_6 and k141_579_8) or (k141_579_7 and k141_908_4) or (k141_579_7 and k141_93_22).
- D-Fructose [extracellular space] + Phosphoenolpyruvate [cytosol] -> D-Fructose 1-phosphate [cytosol] + Pyruvate [cytosol]. D-fructose transport via PEP:Pyr PTS, encoded by k141_432_16 or k141_533_26 or (k141_1035_8 and k141_1035_9) or (k141_1390_4 and k141_1390_5) or (k141_71_3 and k141_71_4) or (k141_1197_10 and k141_1197_11 and k141_1197_9) or (k141_1197_10 and k141_1197_11 and k141_582_8) or (k141_1197_10 and k141_533_26 and k141_533_28) or (k141_432_16 and k141_616_54 and k141_616_55) or (k141_533_26 and k141_616_54 and k141_616_55) or (k141_533_27 and k141_616_54 and k141_616_55) or (k141_533_28 and k141_616_54 and k141_616_55) or (k141_1197_10 and k141_1197_11 and k141_582_7 and k141_582_8) or (k141_582_10 and k141_582_7 and k141_582_8 and k141_582_9 and k141_616_54 and k141_616_55).
- Fumarate [extracellular space] + H+ [extracellular space] -> Fumarate [cytosol] + H+ [cytosol]. Fumarate reversible transport via symport, encoded by k141_680_35.
- D-Galactonate [extracellular space] + H+ [extracellular space] -> D-Galactonate [cytosol] + H+ [cytosol]. D-galactonate transport via proton symport, reversible, encoded by k141_96_12.
- D Galactarate [extracellular space] + H+ [extracellular space] -> D Galactarate [cytosol] + H+ [cytosol]. Galactarate transport in via proton symport, encoded by k141_96_12.
- ATP [cytosol] + Galactomannan(n=4 repeat units mannose, alpha-1,4 man) [extracellular space] + H2O [cytosol] -> ADP [cytosol] + Galactomannan(n=4 repeat units mannose, alpha-1,4 man) [cytosol] + H+ [cytosol] + Phosphate [cytosol]. Galactomannan transport via ABC system, encoded by k141_299_2 and k141_2_32 and k141_2_34 and k141_2_36 and k141_2_37.
- ATP [cytosol] + Galactomannan(n=6 repeat units mannose, alpha-1,4 man) [extracellular space] + H2O [cytosol] -> ADP [cytosol] + Galactomannan(n=6 repeat units mannose, alpha-1,4 man) [cytosol] + H+ [cytosol] + Phosphate [cytosol]. Galactomannan transport via ABC system, encoded by k141_299_2 and k141_2_32 and k141_2_34 and k141_2_36 and k141_2_37.
- Galactitol [extracellular space] + Phosphoenolpyruvate [cytosol] -> Galactitol 1-phosphate [cytosol] + Pyruvate [cytosol]. Galactitol transport via PEP:Pyr PTS, encoded by (k141_60_14 and k141_620_11) or (k141_616_54 and k141_616_55) or (k141_60_26 and k141_620_11 and k141_620_13) or (k141_620_11 and k141_620_13 and k141_75_2) or (k141_60_14 and k141_616_54 and k141_616_55 and k141_620_11).
- D-Galacturonate [extracellular space] + H+ [extracellular space] -> D-Galacturonate [cytosol] + H+ [cytosol]. D-galacturonate transport via proton symport, reversible, encoded by k141_96_12.
- ATP [cytosol] + D-Galactose [extracellular space] + H2O [cytosol] -> ADP [cytosol] + D-Galactose [cytosol] + H+ [cytosol] + Phosphate [cytosol]. D-galactose transport via ABC system (EC 3.6.3.17), encoded by k141_494_20.
- D-Galactose [extracellular space] + H+ [extracellular space] -> D-Galactose [cytosol] + H+ [cytosol]. D galactose transport in via proton symport, encoded by k141_449_66.
- D-Glucosamine [extracellular space] + Phosphoenolpyruvate [cytosol] -> D-Glucosamine 6-phosphate [cytosol] + Pyruvate [cytosol]. D-glucosamine transport via PEP:Pyr PTS, encoded by k141_261_14 or k141_489_58 or (k141_616_54 and k141_616_55) or (k141_52_37 and k141_616_54 and k141_616_55).
- D Gluconate [extracellular space] + H+ [extracellular space] -> D Gluconate [cytosol] + H+ [cytosol]. D gluconate transport via proton symport, no gene assigned.
- D-Glucuronate [extracellular space] + H+ [extracellular space] -> D-Glucuronate [cytosol] + H+ [cytosol]. D-glucuronate transport via proton symport, reversible, encoded by k141_261_8 or k141_96_12.
- ATP [cytosol] + D-Glucose [extracellular space] + H2O [cytosol] -> ADP [cytosol] + D-Glucose [cytosol] + H+ [cytosol] + Phosphate [cytosol]. D-glucose transport via ABC system (EC 3.6.3.17), encoded by k141_494_126 or k141_494_20 or (k141_1197_2 and k141_494_126 and k141_494_127) or (k141_1197_2 and k141_494_20 and k141_494_21).
- D-Glucose [extracellular space] + Phosphoenolpyruvate [cytosol] -> D-Glucose 6-phosphate [cytosol] + Pyruvate [cytosol]. D-glucose transport via PEP:Pyr PTS, encoded by k141_261_14 or k141_620_91 or k141_93_17 or (k141_205_49 and k141_261_4) or (k141_52_37 and k141_616_54 and k141_616_55) or (k141_533_26 and k141_616_54 and k141_616_55) or (k141_533_27 and k141_616_54 and k141_616_55) or (k141_533_28 and k141_616_54 and k141_616_55) or (k141_1405_8 and k141_52_37 and k141_616_54 and k141_616_55) or (k141_261_5 and k141_52_37 and k141_616_54 and k141_616_55).
- ATP [cytosol] + L-Glutamine [extracellular space] + H2O [cytosol] -> ADP [cytosol] + L-Glutamine [cytosol] + H+ [cytosol] + Phosphate [cytosol]. L-glutamine transport via ABC system (EC 3.6.3.21), encoded by k141_1158_14 or k141_1158_15 or k141_2_24 or k141_2_25 or k141_405_26 or k141_616_35 or k141_872_21 or (k141_1158_15 and k141_294_16) or (k141_415_16 and k141_415_17) or (k141_294_16 and k141_294_17 and k141_294_18 and k141_294_19).
- ATP [cytosol] + Beta-1,3/1,4-glucan (Barley, n=6, Glc beta1->3,4 Glc) [extracellular space] + H2O [cytosol] -> ADP [cytosol] + Beta-1,3/1,4-glucan (Barley, n=6, Glc beta1->3,4 Glc) [cytosol] + H+ [cytosol] + Phosphate [cytosol]. Glucan transport via ATP transporter, no gene assigned.
- ATP [cytosol] + Beta-1,3/1,4-glucan (Barley, n=4, Glc beta1->3,4 Glc) [extracellular space] + H2O [cytosol] -> ADP [cytosol] + Beta-1,3/1,4-glucan (Barley, n=4, Glc beta1->3,4 Glc) [cytosol] + H+ [cytosol] + Phosphate [cytosol]. Glucan transport via ATP transporter, no gene assigned.
- ATP [cytosol] + L-Glutamate [extracellular space] + H2O [cytosol] -> ADP [cytosol] + L-Glutamate [cytosol] + H+ [cytosol] + Phosphate [cytosol]. L-glutamate transport via ABC system (EC 3.6.3.21), encoded by k141_1158_14 or k141_1158_15 or k141_2_24 or k141_2_25 or k141_616_35 or (k141_1158_14 and k141_1158_15) or (k141_616_35 and k141_616_36) or (k141_294_16 and k141_294_17 and k141_294_19).
- L-Glutamate [extracellular space] + H+ [extracellular space] -> L-Glutamate [cytosol] + H+ [cytosol]. L glutamate transport via proton symport  reversible, encoded by k141_492_6.
- L-Glutamate [extracellular space] + Sodium [extracellular space] -> L-Glutamate [cytosol] + Sodium [cytosol]. Na+/glutamate symport, encoded by k141_492_6 or k141_680_35.
- ATP [cytosol] + Glycine betaine [extracellular space] + H2O [cytosol] -> ADP [cytosol] + Glycine betaine [cytosol] + H+ [cytosol] + Phosphate [cytosol]. Glycine betaine transport via ABC system, encoded by k141_494_17 or (k141_431_21 and k141_494_18) or (k141_449_12 and k141_449_13) or (k141_494_17 and k141_494_18) or (k141_431_21 and k141_431_22 and k141_431_23 and k141_431_24).
- ATP [cytosol] + Glycerol 3-phosphate [extracellular space] + H2O [cytosol] -> ADP [cytosol] + Glycerol 3-phosphate [cytosol] + H+ [cytosol] + Phosphate [cytosol]. Sn-Glycerol 3-phosphate transport via ABC system (EC 3.6.3.20), encoded by (k141_383_12 and k141_494_126) or (k141_1197_2 and k141_494_126 and k141_494_127).
- ATP [cytosol] + Gly-Cys [extracellular space] + H2O [cytosol] -> ADP [cytosol] + Gly-Cys [cytosol] + Phosphate [cytosol]. Gly-Cys ABC transporters, encoded by k141_294_26.
- ATP [cytosol] + Gly-Gln [extracellular space] + H2O [cytosol] -> ADP [cytosol] + Gly-Gln [cytosol] + H+ [cytosol] + Phosphate [cytosol]. Dipeptide transport via ABC system gly-gln, encoded by k141_294_26.
- ATP [cytosol] + Glycine-glycine-glutamine tripeptide [extracellular space] + H2O [cytosol] -> ADP [cytosol] + Glycine-glycine-glutamine tripeptide [cytosol] + H+ [cytosol] + Phosphate [cytosol]. Tripeptide transport, encoded by k141_294_26.
- ATP [cytosol] + Gly-Leu [extracellular space] + H2O [cytosol] -> ADP [cytosol] + Gly-Leu [cytosol] + Phosphate [cytosol]. Gly-Leu ABC transporters, encoded by k141_294_26.
- ATP [cytosol] + Gly-Met [extracellular space] + H2O [cytosol] -> ADP [cytosol] + Gly-Met [cytosol] + H+ [cytosol] + Phosphate [cytosol]. Dipeptide transport via ABC system gly-met, encoded by k141_294_26.
- ATP [cytosol] + Gly-Phe [extracellular space] + H2O [cytosol] -> ADP [cytosol] + Gly-Phe [cytosol] + Phosphate [cytosol]. Gly-Phe ABC transporters, encoded by k141_294_26.
- ATP [cytosol] + Gly-Tyr [extracellular space] + H2O [cytosol] -> ADP [cytosol] + Gly-Tyr [cytosol] + Phosphate [cytosol]. Gly-Try ABC transporters, encoded by k141_294_26.
- ATP [cytosol] + Glycine [periplasm] + H2O [cytosol] -> ADP [cytosol] + Glycine [cytosol] + H+ [cytosol] + Phosphate [cytosol]. Glycine transport via ABC system, encoded by (k141_282_2 and k141_415_16 and k141_616_36) or (k141_680_4 and k141_680_5 and k141_680_6 and k141_680_7).
- ATP [cytosol] + Reduced glutathione [extracellular space] + H2O [cytosol] -> ADP [cytosol] + Reduced glutathione [cytosol] + H+ [cytosol] + Phosphate [cytosol]. Glutathione transport, encoded by k141_1437_42 or k141_93_9 or (k141_1158_15 and k141_616_36) or (k141_1437_44 and k141_93_9).
- Hydrogen sulfide [cytosol] <-> Hydrogen sulfide [extracellular space]. H2s transport (diffusion), spontaneous (no gene).
- Hydrogen [cytosol] <-> Hydrogen [extracellular space]. Hydrogen transport, no gene assigned.
- ATP [cytosol] + H2O [cytosol] + Bicarbonate [extracellular space] -> ADP [cytosol] + H+ [cytosol] + Bicarbonate [cytosol] + Phosphate [cytosol]. Bicarbonate transport via ABC, encoded by k141_494_13.
- ATP [cytosol] + H2O [cytosol] + Protoheme [extracellular space] -> ADP [cytosol] + H+ [cytosol] + Protoheme [cytosol] + Phosphate [cytosol]. Heme transport via ABC system (EC 3.6.3.41), encoded by k141_579_7 or k141_866_1.
- ATP [cytosol] + H2O [cytosol] + Hexanesulfonate [extracellular space] -> ADP [cytosol] + H+ [cytosol] + Hexanesulfonate [cytosol] + Phosphate [cytosol]. Hexanesulfonate transport via ABC system, encoded by k141_494_13.